Pathway: Chlorocyclohexane and chlorobenzene degradation - Streptomyces sp. JH002
KEGG pathway strj00361
Organism: Streptomyces sp. JH002 (Prokaryotes > Bacteria > Actinomycetota > Streptomyces)
The steps and any description are KEGG's general ones. This genome's genes are matched to them by orthology.
Class: Metabolism > Xenobiotics biodegradation and metabolism

Reactions
- Chloroacetic acid => Glycolate. Chloroacetic acid + H2O <=> Glycolate + Hydrochloric acid (R05287, EC 3.8.1.3). Catalysed by haloacetate dehalogenase: H7827_20150.
- 2,4-Dichlorophenol => 3,5-Dichlorocatechol. 2,4-Dichlorophenol + Oxygen + NADPH + H+ <=> 3,5-Dichlorocatechol + NADP+ + H2O (R03997, EC 1.14.13.20). Catalysed by 2,4-dichlorophenol 6-monooxygenase: H7827_10105, H7827_25555.
- 4-Chlorophenol => 4-Chlorocatechol. 4-Chlorophenol + Oxygen + NADPH + H+ <=> 4-Chlorocatechol + NADP+ + H2O (R05441, EC 1.14.13.20). Catalysed by 2,4-dichlorophenol 6-monooxygenase: H7827_10105, H7827_25555.
